One subsystem of AGORA2 Carnobacterium maltaricum LMA28, a genome-scale metabolic model of Carnobacterium maltaricum LMA28, version 2.01: 5 reactions and 7 genes.
Reactions are grouped by the subsystem they have in other AGORA2 strains.

- L-cysteinylglycine + H2O → L-cysteine + Glycine in the cytoplasm. Alanyl Aminopeptidase (Cys-Gly) (EC 3.4.11.1, 3.4.11.2, 3.4.11.23, 3.4.13.-, 3.4.13.18), encoded by BN424_RS12100 or BN424_RS03580 or BN424_RS10320. Rhea 28786; KEGG R00899; MetaNetX MNXR95828.
- ATP + L-cysteine + L-glutamate → ADP + gamma-L-Glutamyl-L-cysteine + H+ + phosphate in the cytoplasm. Gamma-Glutamylcysteine Synthetase (EC 6.3.2.2), encoded by BN424_RS10925 or BN424_RS06115. Rhea 13288; KEGG R00894; MetaNetX MNXR100074.
- ATP + gamma-L-Glutamyl-L-cysteine + Glycine → ADP + Reduced glutathione + H+ + phosphate in the cytoplasm. Glutathione Synthetase (EC 6.3.2.3), encoded by BN424_RS06115 or BN424_RS10925. Rhea 13560; KEGG R00497; MetaNetX MNXR100450.
- 2 Reduced glutathione + Hydrogen peroxide → Oxidized glutathione + 2 H2O in the cytoplasm. Glutathione Peroxidase (EC 1.11.1.9), encoded by BN424_RS16465. MetaNetX MNXR2828.
- 2 Reduced glutathione + NADP+ ⇌ Oxidized glutathione + H+ + NADPH in the cytoplasm. glutathione disulfide reductase (EC 1.8.1.7), encoded by BN424_RS13335. MetaNetX MNXR2826.

Subsystem: Glutathione metabolism